Glutamate metabolism in Staphylococcus aureus subsp aureus NBRC 100910
Subsystem of AGORA2 Staphylococcus aureus subsp aureus NBRC 100910, a genome-scale metabolic model of Staphylococcus aureus subsp aureus NBRC 100910, version 2.01. It holds 7 reactions and 7 genes.

1. 1-pyrroline-5-carboxylate dehydrogenase, EC 1.5.1.12
   1-Pyrroline-5-carboxylate + 2 Water + Nicotinamide adenine dinucleotide => L-glutamate + proton + Nicotinamide adenine dinucleotide - reduced  (cytosol)
   Genes: SAUA01S_RS10570

2. Glutamine Synthetase, EC 6.3.1.2
   ATP + L-glutamate + Ammonium => ADP + L-glutamine + proton + hydrogenphosphate  (cytosol)
   Genes: SAUA01S_RS02085

3. L-Glutamate:NADP+ oxidoreductase (transaminating), EC 1.4.1.13
   2 L-glutamate + Nicotinamide adenine dinucleotide phosphate <=> 2-Oxoglutarate + L-glutamine + proton + Nicotinamide adenine dinucleotide phosphate - reduced  (cytosol)
   Genes: SAUA01S_RS05980 and SAUA01S_RS05975

4. D-alanine transaminase, EC 2.6.1.21
   2-Oxoglutarate + D-alanine <=> D-Glutamate + Pyruvate  (cytosol)
   Genes: SAUA01S_RS12540

5. glutamate racemase, EC 5.1.1.3
   D-Glutamate <=> L-glutamate  (cytosol)
   Genes: SAUA01S_RS02920

6. glutamate dehydrogenase (NAD), EC 1.4.1.4
   L-glutamate + Water + Nicotinamide adenine dinucleotide => 2-Oxoglutarate + proton + Nicotinamide adenine dinucleotide - reduced + Ammonium  (cytosol)
   Genes: SAUA01S_RS03925

7. 1-pyrroline-5-carboxylate dehydrogenase, EC 1.5.1.12
   L-Glutamate 5-semialdehyde + Water + Nicotinamide adenine dinucleotide => L-glutamate + 2 proton + Nicotinamide adenine dinucleotide - reduced  (cytosol)
   Genes: SAUA01S_RS10570